Cardiolipin Biosynthesis CL(14:0/20:2(11Z,14Z)/20:3(11Z,14Z,17Z)/18:0) (PW203470)

Organism: Homo sapiens
Category: Metabolic

Summary
Cardiolipin (CL) is an important component of the inner mitochondrial membrane where it constitutes about 20% of the total lipid composition. It is essential for the optimal function of numerous enzymes that are involved in mitochondrial energy metabolism (Wikipedia). Cardiolipin biosynthesis occurs mainly in the mitochondria, but there also exists an alternative synthesis route for CDP-diacylglycerol that takes place in the endoplasmic reticulum. This second route may supplement this pathway. All membrane-localized enzymes are coloured dark green in the image. First, dihydroxyacetone phosphate (or glycerone phosphate) from glycolysis is used by the cytosolic enzyme glycerol-3-phosphate dehydrogenase [NAD(+)] to synthesize sn-glycerol 3-phosphate. Second, the mitochondrial outer membrane enzyme glycerol-3-phosphate acyltransferase esterifies an acyl-group to the sn-1 position of sn-glycerol 3-phosphate to form 1-acyl-sn-glycerol 3-phosphate (lysophosphatidic acid or LPA). Third, the enzyme 1-acyl-sn-glycerol-3-phosphate acyltransferase converts LPA into phosphatidic acid (PA or 1,2-diacyl-sn-glycerol 3-phosphate) by esterifying an acyl-group to the sn-2 position of the glycerol backbone. PA is then transferred to the inner mitochondrial membrane to continue cardiolipin synthesis. Fourth, magnesium-dependent phosphatidate cytidylyltransferase catalyzes the conversion of PA into CDP-diacylglycerol. Fifth, CDP-diacylglycerol--glycerol-3-phosphate 3-phosphatidyltransferase synthesizes phosphatidylglycerophosphate (PGP). Sixth, phosphatidylglycerophosphatase and protein-tyrosine phosphatase dephosphorylates PGP to form phosphatidylglycerol (PG). Last, cardiolipin synthase catalyzes the synthesis of cardiolipin by transferring a phosphatidyl group from a second CDP-diacylglycerol to PG. It requires a divalent metal cation cofactor.

Reactions among these elements
1. Dihydroxyacetone phosphate + NADH => Glycerol 3-phosphate + NAD; enzyme: Glycerol-3-phosphate dehydrogenase [NAD(+)], cytoplasmic (GPD1)
2. Tetradecanoyl-CoA  + Glycerol 3-phosphate => Coenzyme A + LysoPA(14:0/0:0); enzyme: Glycerol-3-phosphate acyltransferase (GPAM), glycerol-3-phosphate acyltransferase
3. LysoPA(14:0/0:0) + Eicosadienoyl-CoA => Coenzyme A + PA(14:0/20:2(11Z,14Z)); enzyme: 1-Acyl-sn-glycerol-3-phosphate acyltransferase epsilon

Proteins
Glycerol-3-phosphate dehydrogenase [NAD(+)], cytoplasmic (GPD1, P21695); 1-Acyl-sn-glycerol-3-phosphate acyltransferase epsilon (AGPAT5, Q9NUQ2); Phosphatidate cytidylyltransferase 2 (CDS2, O95674); CDP-diacylglycerol--glycerol-3-phosphate 3-phosphatidyltransferase, mitochondrial (PGS1, Q32NB8); Phosphatidylglycerophosphatase and protein-tyrosine phosphatase 1 (PTPMT1, Q8WUK0); Cardiolipin synthase (CRLS1, Q9UJA2); Glycerol-3-phosphate acyltransferase

Genes in the diagram
GPAM

Metabolites
Coenzyme A; Cytidine monophosphate; Cytidine triphosphate; Dihydroxyacetone phosphate; Eicosadienoyl-CoA; Glycerol 3-phosphate; Hydrogen Ion; LysoPA(14:0/0:0); NAD; NADH; PA(14:0/20:2(11Z,14Z)); PG(16:0/16:0); Phosphate; Pyrophosphate; Tetradecanoyl-CoA ; Water

References
PMID 16678169, PMID 21173190, PMID 22409430, PMID 16460752